AGORA2 Staphylococcus aureus subsp aureus 21305: Glycolysis/gluconeogenesis
Organism: Staphylococcus aureus subsp aureus 21305
32 reactions and 31 genes.

1. 6-phospho-beta-glucosidase (6PHBG), EC 3.2.1.86
   H2O + Salicin 6-phosphate → 2-(Hydroxymethyl)phenol + D-Glucose 6-phosphate  (cytosol)
   Genes: SA21305_RS06840
   MetaNetX MNXR68225

2. alpha-D-Glucose 6-phosphate ketol-isomerase (G6PI), EC 5.3.1.9
   D-Glucose 6-phosphate ⇌ beta-D-glucose 6-phosphate  (cytosol)
   Genes: SA21305_RS04065
   MetaNetX MNXR69084

3. beta-D-Glucose 6-phosphate ketol-isomerase (G6PI3), EC 5.3.1.9
   beta-D-glucose 6-phosphate ⇌ D-Fructose 6-phosphate  (cytosol)
   Genes: SA21305_RS04065
   MetaNetX MNXR82946

4. Phosphofructokinase (PFK), EC 2.7.1.11
   ATP + D-Fructose 6-phosphate → ADP + D-Fructose 1,6-bisphosphate + H+  (cytosol)
   Genes: 904759.3.1329_22.peg
   MetaNetX MNXR102507

5. Fructose-Bisphosphate Aldolase (FBA), EC 4.1.2.13
   D-Fructose 1,6-bisphosphate ⇌ Dihydroxyacetone phosphate + Glyceraldehyde 3-phosphate  (cytosol)
   Genes: 904759.3.334_4.peg or 904759.3.419_5.peg
   Rhea 14732; KEGG R01068; MetaNetX MNXR99459

6. Triose-Phosphate Isomerase (TPI), EC 5.3.1.1
   Dihydroxyacetone phosphate ⇌ Glyceraldehyde 3-phosphate  (cytosol)
   Genes: 904759.3.1503_45.peg
   KEGG R01015; MetaNetX MNXR104918

7. Glyceraldehyde-3-Phosphate Dehydrogenase (GAPD), EC 1.2.1.12, 1.2.1.59
   Glyceraldehyde 3-phosphate + NAD+ + phosphate ⇌ 3-Phospho-D-glyceroyl phosphate + H+ + NADH  (cytosol)
   Rhea 10303; KEGG R01061; MetaNetX MNXR100040

8. Acylphosphatase (ACYP), EC 3.6.1.7
   3-Phospho-D-glyceroyl phosphate + H2O → 3-Phospho-D-glycerate + H+ + phosphate  (cytosol)
   Genes: SA21305_RS17015
   KEGG R01515; MetaNetX MNXR95410

9. Phosphoglycerate Kinase (PGK), EC 2.7.2.3
   3-Phospho-D-glycerate + ATP ⇌ 3-Phospho-D-glyceroyl phosphate + ADP  (cytosol)
   Genes: 904759.3.1504_30.peg
   Rhea 14804; KEGG R01512; MetaNetX MNXR102538

10. Phosphoglycerate Mutase (PGM), EC 5.4.2.1, 5.4.2.11, 5.4.2.12
   D-Glycerate 2-phosphate ⇌ 3-Phospho-D-glycerate  (cytosol)
   Genes: 904759.3.1502_34.peg or 904759.3.1596_33.peg
   Rhea 15904; KEGG R01518; MetaNetX MNXR102547

11. Fructose-Bisphosphatase (FBP), EC 3.1.3.11
   D-Fructose 1,6-bisphosphate + H2O → D-Fructose 6-phosphate + phosphate  (cytosol)
   Genes: 904759.3.232_9.peg
   MetaNetX MNXR99465

12. Glucose-6-Phosphate Isomerase (PGI), EC 5.3.1.9
   D-Glucose 6-phosphate ⇌ D-Fructose 6-phosphate  (cytosol)
   Genes: 904759.3.121_27.peg
   MetaNetX MNXR102535

13. Phosphoglucomutase (PGMT), EC 5.4.2.2, 5.4.2.5, 5.4.2.8
   D-Glucose 1-phosphate ⇌ D-Glucose 6-phosphate  (cytosol)
   KEGG R08639; MetaNetX MNXR102548

14. Salicin 6 phosphate glucohydrolase (6PHBG2), EC 3.2.1.86
   H2O + Salicin 6-phosphate → 2-(Hydroxymethyl)phenol + beta-D-glucose 6-phosphate  (cytosol)
   Genes: SA21305_RS06840
   MetaNetX MNXR54928

15. Arbutin 6-phosphate glucohydrolase (AB6PGH), EC 3.2.1.86
   Arbutin 6-phosphate + H2O → D-Glucose 6-phosphate + Hydroquinone  (cytosol)
   Genes: SA21305_RS06840
   MetaNetX MNXR80352

16. Arbutin 6-phosphate glucohydrolase (AB6PGH2), EC 3.2.1.86
   Arbutin 6-phosphate + H2O → beta-D-glucose 6-phosphate + Hydroquinone  (cytosol)
   Genes: SA21305_RS06840
   MetaNetX MNXR79708

17. alcohol dehydrogenase (ethanol) (ALCD2x), EC 1.1.1.1, 1.1.1.71
   Ethanol + NAD+ ⇌ Acetaldehyde + H+ + NADH  (cytosol)
   Genes: SA21305_RS09110 or SA21305_RS07450
   Rhea 25293; KEGG R00754; MetaNetX MNXR95725

18. Aldehyde Dehydrogenase (Acetaldehyde, NAD) (ALDD2x), EC 1.2.1.3, 1.2.1.5
   Acetaldehyde + H2O + NAD+ → Acetate + 2 H+ + NADH  (cytosol)
   Genes: SA21305_RS05695 or SA21305_RS13360
   Rhea 25297; KEGG R00710; MetaNetX MNXR95749

19. Acetyl Coenzyme A Synthetase (ACS), EC 6.2.1.1
   Acetate + ATP + CoA → Acetyl-CoA + AMP + Diphosphate  (cytosol)
   Genes: SA21305_RS10690
   Rhea 23179; KEGG R00235; MetaNetX MNXR95413

20. pyruvate dehydrogenase (dihydrolipoamide) reversible (PDHbr), EC 2.3.1.12
   S-Acetyldihydrolipoamide + CoA ⇌ Acetyl-CoA + dihydrolipoamide  (cytosol)
   Genes: SA21305_RS09655
   MetaNetX MNXR55828

21. pyruvate dehydrogenase (dihydrolipoamide dehydrogenase) (PDHc), EC 1.8.1.4
   dihydrolipoamide + NAD+ → H+ + lipoamide + NADH  (cytosol)
   Genes: SA21305_RS15745 or SA21305_RS09650 or SA21305_RS09250
   MetaNetX MNXR55548

22. Thiamin diphosphate carboxylase (THMPPC)
   Acetaldehyde + Thiamine diphosphate ⇌ Hydroxy ethyl Thiamin diphosphate  (cytosol)
   Genes: SA21305_RS07255
   MetaNetX MNXR73687

23. aldehyde dehydrogenase D glyceraldehyde NAD (ALDD8x)
   D-Glyceraldehyde + H2O + NAD+ → D-glycerate + 2 H+ + NADH  (cytosol)
   Genes: SA21305_RS05695 or SA21305_RS13360

24. 6-phospho-beta-glucosidase (BGLA1), EC 3.2.1.86
   6-Phospho-beta-D-glucosyl-(1,4)-D-glucose + H2O → D-Glucose 6-phosphate + D-glucose  (cytosol)
   Genes: SA21305_RS06840
   MetaNetX MNXR93692

25. aldose 1-epimerase (glucose), reversible (GALM1r), EC 5.1.3.3
   beta D-glucose ⇌ D-glucose  (cytosol)
   Genes: SA21305_RS11485
   MetaNetX MNXR93728

26. Hexokinase (D-Glucose:ATP) (HEX1), EC 2.7.1.1, 2.7.1.2
   ATP + D-glucose → ADP + D-Glucose 6-phosphate + H+  (cytosol)
   Genes: SA21305_RS15890
   Rhea 17828; KEGG R00299; MetaNetX MNXR100612

27. Enolase (ENO), EC 4.2.1.11
   D-Glycerate 2-phosphate ⇌ H2O + Phosphoenolpyruvate  (cytosol)
   Genes: 904759.3.1501_3.peg
   Rhea 10167; KEGG R00658; MetaNetX MNXR97932

28. Pyruvate Kinase (PYK), EC 2.7.1.40
   ADP + H+ + Phosphoenolpyruvate → ATP + Pyruvate  (cytosol)
   Genes: 904759.3.1328_36.peg
   Rhea 18160; KEGG R00200; MetaNetX MNXR103371

29. L-Lactate Dehydrogenase (LDH_L), EC 1.1.1.27
   L-lactate + NAD+ ⇌ H+ + NADH + Pyruvate  (cytosol)
   Genes: SA21305_RS06975 or SA21305_RS05135
   Rhea 23447; KEGG R00703; MetaNetX MNXR101040

30. fructose-1-phosphate kinase (FRUK), EC 2.7.1.56
   ATP + D-Fructose 1-phosphate → ADP + D-Fructose 1,6-bisphosphate + H+  (cytosol)
   Genes: SA21305_RS07560 and SA21305_RS08640
   MetaNetX MNXR2301

31. ATPD-glucose 6-phosphotransferase (HEXb), EC 2.7.1.1
   ATP + beta D-glucose → ADP + beta-D-glucose 6-phosphate + H+  (cytosol)
   Genes: SA21305_RS15890
   MetaNetX MNXR5673

32. Phosphofructokinase (PFK_2), EC 2.7.1.11
   ATP + D-Tagatose 6-phosphate → ADP + H+ + D-Tagatose 1,6-biphosphate  (cytosol)
   Genes: (SA21305_RS07560 and SA21305_RS08640) or SA21305_RS10495
   MetaNetX MNXR4173

Genes: SA21305_RS06840, SA21305_RS10690, SA21305_RS17015, SA21305_RS09110, SA21305_RS07450, SA21305_RS05695, SA21305_RS13360, 904759.3.1501_3.peg, 904759.3.334_4.peg, 904759.3.419_5.peg, 904759.3.232_9.peg, SA21305_RS07560, SA21305_RS08640, SA21305_RS04065, SA21305_RS11485, SA21305_RS15890, SA21305_RS06975, SA21305_RS05135, SA21305_RS09655, SA21305_RS15745, SA21305_RS09650, SA21305_RS09250, 904759.3.1329_22.peg, SA21305_RS10495, 904759.3.121_27.peg, 904759.3.1504_30.peg, 904759.3.1502_34.peg, 904759.3.1596_33.peg, 904759.3.1328_36.peg, SA21305_RS07255, 904759.3.1503_45.peg